Pyrimidine metabolism in Streptococcus equi subsp. zooepidemicus (strain MGCS10565)
Subsystem of Path2Models BMID000000142049, a genome-scale metabolic model of Streptococcus equi subsp. zooepidemicus (strain MGCS10565). It holds 66 reactions and 44 genes.
The model assigns no subsystems; reactions are grouped by the KEGG pathway of their KEGG reaction, so a group may be only a fragment of its pathway. Arrows are two-way because the pipeline did not curate directions.

reaction | equation | compartment | EC | gene rule | PMID
ATP:UMP phosphotransferase | UDP + ADP ⇌ ATP + UMP(2-) | intracellular | 2.7.4.14, 2.7.4.22, 2.7.4.25, 2.7.4.4 | Sez_1451 or Sez_0856 | -
UMP:diphosphate phospho-alpha-D-ribosyltransferase | uracil + 5-phosphoribosyl diphosphate ⇌ diphosphate(3-) + UMP(2-) | intracellular | 2.4.2.9 | Sez_1127 or Sez_1615 | -
Orotidine-5'-phosphate:diphosphate phospho-alpha-D-ribosyl-transferase | orotate + 5-phosphoribosyl diphosphate ⇌ diphosphate(3-) + orotidine 5'-phosphate(3-) | intracellular | 2.4.2.10 | Sez_1158 | -
orotidine-5'-phosphate carboxy-lyase (UMP-forming) | H(+) + orotidine 5'-phosphate(3-) ⇌ CO(2) + UMP(2-) | intracellular | 4.1.1.23 | Sez_1159 | -
ATP:uridine 5'-phosphotransferase | H(+) + ADP + UMP(2-) ⇌ uridine + ATP | intracellular | 2.7.1.48 | Sez_0672 or Sez_1253 | -
UTP:uridine 5'-phosphotransferase | 2 H(+) + UDP + UMP(2-) ⇌ UTP (3-) + uridine | intracellular | 2.7.1.48 | Sez_0672 or Sez_1253 | -
GTP:uridine 5'-phosphotransferase | H(+) + uridine + GTP ⇌ H(+) + GDP(2-) + UMP(2-) | intracellular | 2.7.1.48 | Sez_0672 or Sez_1253 | -
GTP:cytidine 5'-phosphotransferase | H(+) + cytidine + GTP ⇌ H(+) + GDP(2-) + CMP | intracellular | 2.7.1.-, 2.7.1.48 | Sez_0672 or Sez_1253 | -
ITP:uridine 5'-phosphotransferase | 2 H(+) + UMP(2-) + IDP ⇌ uridine + ITP(3-) | intracellular | 2.7.1.48 | Sez_0672 or Sez_1253 | -
ITP:cytidine 5'-phosphotransferase | 2 H(+) + CMP + IDP ⇌ cytidine + ITP(3-) | intracellular | 2.7.1.48 | Sez_0672 or Sez_1253 | -
ATP:cytidine 5'-phosphotransferase | H(+) + CMP + ADP ⇌ ATP + cytidine | intracellular | 2.7.1.-, 2.7.1.48, 2.7.1.76 | Sez_0672 or Sez_1253 | -
UTP:cytidine 5'-phosphotransferase | 2 H(+) + UDP + CMP ⇌ UTP (3-) + cytidine | intracellular | 2.7.1.48 | Sez_0672 or Sez_1253 | -
dATP:cytidine 5'-phosphotransferase | H(+) + CMP + dADP ⇌ dATP + cytidine | intracellular | 2.7.1.48 | Sez_0672 or Sez_1253 | -
dGTP:cytidine 5'-phosphotransferase | 2 H(+) + CMP + dGDP ⇌ cytidine + dGTP(3-) | intracellular | 2.7.1.48 | Sez_0672 or Sez_1253 | -
dTTP:cytidine 5'-phosphotransferase | 2 H(+) + dTDP + CMP ⇌ cytidine + dTTP(3-) | intracellular | 2.7.1.48 | Sez_0672 or Sez_1253 | -
dCTP:cytidine 5'-phosphotransferase | 2 H(+) + CMP + dCDP ⇌ cytidine + dCTP(3-) | intracellular | 2.7.1.48 | Sez_0672 or Sez_1253 | -
dUTP:cytidine 5'-phosphotransferase | 2 H(+) + CMP + dUDP ⇌ cytidine + dUTP(3-) | intracellular | 2.7.1.48 | Sez_0672 or Sez_1253 | -
Cytidine-5'-monophosphate phosphohydrolase | H2O + CMP ⇌ cytidine + phosphate | intracellular | 3.1.3.1, 3.1.3.2, 3.1.3.5 | Sez_1088 | -
Cytidine aminohydrolase | H(+) + H2O + cytidine ⇌ NH4(+) + uridine | intracellular | 3.5.4.5 | Sez_0935 | -
UTP:ammonia ligase (ADP-forming) | 2 H(+) + CTP(3-) + ADP + phosphate ⇌ UTP (3-) + NH4(+) + ATP | intracellular | 6.3.4.2 | Sez_1720 | -
dCMP aminohydrolase | H(+) + H2O + dCMP(2-) ⇌ NH4(+) + dUMP | intracellular | 3.5.4.12, 3.5.4.14 | Sez_0351 | -
dUTP nucleotidohydrolase | H2O + dUTP(3-) ⇌ H(+) + diphosphate(3-) + dUMP | intracellular | 3.6.1.19, 3.6.1.23 | Sez_0223 or Sez_1646 | -
ATP:dUMP phosphotransferase | dUDP + ADP ⇌ dUMP + ATP | intracellular | 2.7.4.14, 2.7.4.22, 2.7.4.25, 2.7.4.4, 2.7.4.9, 2.7.4.- | Sez_1611 | -
ATP:deoxyuridine 5'-phosphotransferase | H(+) + dUMP + ADP ⇌ ATP + 2'-deoxyuridine | intracellular | 2.7.1.21, 2.7.1.76 | Sez_1031 | -
Deoxycytidine aminohydrolase | H(+) + H2O + 2'-deoxycytidine ⇌ NH4(+) + 2'-deoxyuridine | intracellular | 3.5.4.14, 3.5.4.5 | Sez_0935 | -
deoxyuridine:orthophosphate 2-deoxy-D-ribosyltransferase | 2'-deoxyuridine + phosphate ⇌ uracil + 2-deoxy-alpha-D-ribose 1-phosphate(2-) | intracellular | 2.4.2.1, 2.4.2.2, 2.4.2.23, 2.4.2.4 | Sez_1163 | -
5,10-Methylenetetrahydrofolate:dUMP C-methyltransferase | (6R)-5,10-methylenetetrahydrofolate + dUMP ⇌ dTMP + dihydrofolate(2-) | intracellular | 2.1.1.45 | Sez_1078 | -
ATP:dTMP phosphotransferase | dTDP + ADP ⇌ dTMP + ATP | intracellular | 2.7.4.12, 2.7.4.9 | Sez_1611 | -
Thymidylate 5'-phosphohydrolase | H2O + dTMP ⇌ thymidine + phosphate | intracellular | 3.1.3.35, 3.1.3.5 | Sez_1088 | -
ATP:thymidine 5'-phosphotransferase | H(+) + dTMP + ADP ⇌ ATP + thymidine | intracellular | 2.7.1.21 | Sez_1031 | -
UTP:RNA uridylyltransferase | diphosphate(3-) + A 3'-phosphopolynucleotide ⇌ UTP (3-) + A 3'-phosphopolynucleotide | intracellular | 2.7.7.48, 2.7.7.52, 2.7.7.6 | Sez_0082 or Sez_0108 or Sez_0109 or Sez_1561 | -
polyribonucleotide:phosphate uridylyltransferase | UDP + A 3'-phosphopolynucleotide ⇌ A 3'-phosphopolynucleotide + phosphate | intracellular | 2.7.7.8 | Sez_1757 | -
CTP:RNA cytidylyltransferase (DNA-directed) | A 3'-phosphopolynucleotide + CTP(3-) ⇌ diphosphate(3-) + A 3'-phosphopolynucleotide | intracellular | 2.7.7.48, 2.7.7.6 | Sez_0082 or Sez_0108 or Sez_0109 or Sez_1561 | -
polyribonucleotide:phosphate cytidylyltransferase | CDP + A 3'-phosphopolynucleotide ⇌ A 3'-phosphopolynucleotide + phosphate | intracellular | 2.7.7.8 | Sez_1757 | -
Deoxycytidine triphosphate:DNA deoxynucleotidyltransferase (DNA-directed) | diphosphate(3-) + DNA ⇌ dCTP(3-) + DNA | intracellular | 2.7.7.7 | Sez_0002 or Sez_0182 or Sez_0293 or Sez_0653 or Sez_0676 or Sez_0880 or Sez_1610 or Sez_1763 | -
dCTP:uridine 5'-phosphotransferase | 2 H(+) + dCDP + UMP(2-) ⇌ uridine + dCTP(3-) | intracellular | 2.7.1.48 | Sez_0672 or Sez_1253 | -
2'-Deoxyuridine 5'-triphosphate:oxydized-thioredoxin 2'-oxidoreductase | thioredoxin + CTP(3-) ⇌ thioredoxin disulfide + H2O + dCTP(3-) | intracellular | 1.17.4.2 | Sez_1861 | -
ATP:dCDP phosphotransferase | H(+) + ATP + dCDP ⇌ dCTP(3-) + ADP | intracellular | 2.7.4.6 | Sez_1070 | -
2'-Deoxyuridine 5'-diphosphate:oxidized-thioredoxin 2'-oxidoreductase | thioredoxin + UDP ⇌ thioredoxin disulfide + H2O + dUDP | intracellular | 1.17.4.1 | Sez_0524 or Sez_0526 or Sez_0760 | -
dUTP:uridine 5'-phosphotransferase | 2 H(+) + dUDP + UMP(2-) ⇌ uridine + dUTP(3-) | intracellular | 2.7.1.48 | Sez_0672 or Sez_1253 | -
2'-Deoxyuridine 5'-triphosphate:oxydized-thioredoxin 2'-oxidoreductase | thioredoxin disulfide + H2O + dUTP(3-) ⇌ UTP (3-) + thioredoxin | intracellular | 1.17.4.2 | Sez_1861 | -
NADPH:oxidized-thioredoxin oxidoreductase | H(+) + thioredoxin disulfide + NADPH ⇌ thioredoxin + NADP(+) | intracellular | 1.6.4.5, 1.8.1.9 | Sez_1109 or Sez_1577 | -
2'-Deoxycytidine diphosphate:oxidized-thioredoxin 2'-oxidoreductase | thioredoxin + CDP ⇌ thioredoxin disulfide + H2O + dCDP | intracellular | 1.17.4.1 | Sez_0524 or Sez_0526 or Sez_0760 | -
ATP:dCMP phosphotransferase | dCDP + ADP ⇌ dCMP(2-) + ATP | intracellular | 2.7.4.14, 2.7.4.25, 2.7.4.- | Sez_0856 | -
2'-Deoxycytidine 5'-monophosphate phosphohydrolase | H2O + dCMP(2-) ⇌ 2'-deoxycytidine + phosphate | intracellular | 3.1.3.-, 3.1.3.5 | Sez_1088 | -
dCDP nucleotidohydrolase | H2O + dCDP ⇌ H(+) + dCMP(2-) + phosphate | intracellular | 3.6.1.12, 3.6.1.15, 3.6.1.19, 3.6.1.6, 3.6.1.9 | Sez_0856 | -
ATP:UDP phosphotransferase | H(+) + UDP + ATP ⇌ UTP (3-) + ADP | intracellular | 2.7.4.6 | Sez_1070 | -
UTP:L-glutamine amido-ligase (ADP-forming) | 2 H(+) + CTP(3-) + ADP + L-glutamate + phosphate ⇌ UTP (3-) + H2O + ATP + L-glutamine zwitterion | intracellular | 6.3.4.2 | Sez_1720 | -
hydrogen-carbonate:L-glutamine amido-ligase (ADP-forming, carbamate-phosphorylating) | H2O + 2 ATP + L-glutamine zwitterion + bicarbonate ⇌ 2 H(+) + carbamoyl phosphate(2-) + 2 ADP + L-glutamate + phosphate | intracellular | 6.3.5.5 | Sez_1123 or Sez_1124 | -
carbamoyl-phosphate:L-aspartate carbamoyltransferase | H(+) + N-carbamoyl-L-aspartate(2-) + phosphate ⇌ carbamoyl phosphate(2-) + L-aspartate(1-) | intracellular | 2.1.3.2 | Sez_1125 | -
Uridine triphosphate pyrophosphohydrolase | H(+) + diphosphate(3-) + UMP(2-) ⇌ UTP (3-) + H2O | intracellular | 3.1.3.31, 3.1.4.1, 3.6.1.19, 3.6.1.23, 3.6.1.8, 3.6.1.9 | Sez_1646 | -
ATP:dUDP phosphotransferase | H(+) + ATP + dUDP ⇌ dUTP(3-) + ADP | intracellular | 2.7.4.6 | Sez_1070 | -
dATP:uridine 5'-phosphotransferase | H(+) + dADP + UMP(2-) ⇌ dATP + uridine | intracellular | 2.7.1.48 | Sez_0672 or Sez_1253 | -
dGTP:uridine 5'-phosphotransferase | 2 H(+) + dGDP + UMP(2-) ⇌ uridine + dGTP(3-) | intracellular | 2.7.1.48 | Sez_0672 or Sez_1253 | -
dTTP:uridine 5'-phosphotransferase | 2 H(+) + dTDP + UMP(2-) ⇌ uridine + dTTP(3-) | intracellular | 2.7.1.48 | Sez_0672 or Sez_1253 | -
deoxythymidine triphosphate:DNA deoxynucleotidyltransferase (DNA-directed) | diphosphate(3-) + DNA ⇌ dTTP(3-) + DNA | intracellular | 2.7.7.7 | Sez_0002 or Sez_0182 or Sez_0293 or Sez_0653 or Sez_0676 or Sez_0880 or Sez_1610 or Sez_1763 | -
ATP:dTDP phosphotransferase | H(+) + dTDP + ATP ⇌ dTTP(3-) + ADP | intracellular | 2.7.4.6 | Sez_1070 | -
Uridine 5'-monophosphate phosphohydrolase | H2O + UMP(2-) ⇌ uridine + phosphate | intracellular | 3.1.3.1, 3.1.3.2, 3.1.3.25, 3.1.3.31, 3.1.3.5, 3.1.4.16 | Sez_1088 | -
Cytidine:orthophosphate alpha-D-ribosyltransferase | cytidine + phosphate ⇌ alpha-D-ribose 1-phosphate(2-) + cytosine | intracellular | 2.4.2.2 | Sez_0933 | -
Cytidine ribohydrolase | H2O + cytidine ⇌ beta-D-ribose + cytosine | intracellular | 3.2.2.1, 3.2.2.3, 3.2.2.8 | Sez_0933 | -
(S)-dihydroorotate:fumarate oxidoreductase | orotate + succinate(2-) ⇌ (S)-dihydroorotate + fumarate(2-) | intracellular | 1.3.98.1 | Sez_0633 | -
(S)-dihydroorotate amidohydrolase | H2O + (S)-dihydroorotate ⇌ H(+) + N-carbamoyl-L-aspartate(2-) | intracellular | 3.5.2.3 | Sez_1151 | -
(S)-dihydroorotate:quinone oxidoreductase | orotate + a quinol ⇌ a quinone + (S)-dihydroorotate | intracellular | 1.3.5.2 | Sez_0633 | -
(S)-dihydroorotate:NAD+ oxidoreductase | H(+) + NADH(2-) + orotate ⇌ (S)-dihydroorotate + NAD(+) | intracellular | 1.3.1.14, 1.3.3.2, 1.3.99.11 | Sez_0633 | -
ATP:CDP phosphotransferase | H(+) + CDP + ATP ⇌ CTP(3-) + ADP | intracellular | 2.7.4.3, 2.7.4.6 | Sez_1070 | -
ATP:CMP phosphotransferase | CDP + ADP ⇌ ATP + CMP | intracellular | 2.7.4.14, 2.7.4.25, 2.7.4.3 | Sez_0856 | -